One subsystem of Path2Models BMID000000142306, a genome-scale metabolic model of Sinorhizobium meliloti (strain SM11): 7 reactions and 8 genes.
The model assigns no subsystems; reactions are grouped by the KEGG pathway of their KEGG reaction, so a group may be only a fragment of its pathway. Arrows are two-way because the pipeline did not curate directions.

1. Homogentisate:oxygen 1,2-oxidoreductase (decyclizing), EC 1.13.11.5
   H(+) + 4-maleylacetoacetate <-> homogentisate + dioxygen  (intracellular)
   Genes: SM11_chr3111

2. 4-fumarylacetoacetate fumarylhydrolase, EC 3.7.1.2
   H2O + 4-fumarylacetoacetate(2-) <-> H(+) + acetoacetate + fumarate(2-)  (intracellular)
   Genes: SM11_chr3110

3. 2-phenylacetamide hydro-lyase (nitrile-forming), EC 4.2.1.84
   H2O + phenylacetonitrile <-> 2-phenylacetamide  (intracellular)
   Genes: SM11_chr1213 or SM11_chr1214

4. 2-phenylacetamide amidohydrolase, EC 3.5.1.4
   H(+) + H2O + 2-phenylacetamide <-> H(+) + NH4(+) + phenylacetate  (intracellular)
   Genes: SM11_pC0019 or SM11_pC0302

5. R05551, EC 3.5.1.4, 3.5.1.49
   H2O + acrylamide <-> acrylate + NH4(+)  (intracellular)
   Genes: SM11_pC0019 or SM11_pC0302

6. R05509, EC 2.8.3.12
   acetate + acryloyl-CoA(4-) <-> acrylate + acetyl-CoA(4-)  (intracellular)
   Genes: SM11_pD0124 or SM11_pD0125

7. acrylamide hydro-lyase, EC 4.2.1.66, 4.2.1.84
   H2O + acrylonitrile <-> acrylamide  (intracellular)
   Genes: SM11_chr1213 or SM11_chr1214

Subsystem: Styrene degradation